Carbon fixation in photosynthetic organisms in Paenibacillus polymyxa M1
Subsystem of Path2Models BMID000000142660, a genome-scale metabolic model of Paenibacillus polymyxa M1. It holds 15 reactions and 13 genes.
The model assigns no subsystems; reactions are grouped by the KEGG pathway of their KEGG reaction, so a group may be only a fragment of its pathway. Arrows are two-way because the pipeline did not curate directions.

reaction | equation | compartment | EC | gene rule | PMID
D-fructose-1,6-bisphosphate D-glyceraldehyde-3-phosphate-lyase (glycerone-phosphate-forming) | D-fructofuranose 1,6-bisphosphate(4-) ⇌ D-glyceraldehyde 3-phosphate + glycerone phosphate | intracellular | 4.1.2.13 | PPM_0133 | -
D-glyceraldehyde-3-phosphate:NAD+ oxidoreductase (phosphorylating) | H(+) + NADH(2-) + 3-phosphonato-D-glyceroyl phosphate(4-) ⇌ D-glyceraldehyde 3-phosphate + NAD(+) + phosphate | intracellular | 1.2.1.12, 1.2.1.13, 1.2.1.59 | PPM_0170 | -
D-glyceraldehyde-3-phosphate aldose-ketose-isomerase | glycerone phosphate ⇌ D-glyceraldehyde 3-phosphate | intracellular | 5.3.1.1 | PPM_0172 | -
Sedoheptulose-7-phosphate:D-glyceraldehyde-3-phosphate glycolaldehyde transferase | sedoheptulose 7-phosphate(2-) + D-glyceraldehyde 3-phosphate ⇌ D-xylulose 5-phosphate(2-) + D-ribose 5-phosphate | intracellular | 2.2.1.1 | PPM_1240 | -
D-ribose-5-phosphate aldose-ketose-isomerase | D-ribulose 5-phosphate(2-) ⇌ D-ribose 5-phosphate | intracellular | 5.3.1.20, 5.3.1.6 | PPM_1809 | -
D-Ribulose-5-phosphate 3-epimerase | D-xylulose 5-phosphate(2-) ⇌ D-ribulose 5-phosphate(2-) | intracellular | 5.1.3.1 | PPM_3124 | -
D-Fructose 6-phosphate:D-glyceraldehyde-3-phosphate glycolaldehyde transferase | D-xylulose 5-phosphate(2-) + D-erythrose 4-phosphate(2-) ⇌ D-glyceraldehyde 3-phosphate + beta-D-fructofuranose 6-phosphate(2-) | intracellular | 2.2.1.1 | PPM_1240 | -
D-glyceraldehyde-3-phosphate:NADP+ oxidoreductase (phosphorylating) | H(+) + 3-phosphonato-D-glyceroyl phosphate(4-) + NADPH ⇌ NADP(+) + D-glyceraldehyde 3-phosphate + phosphate | intracellular | 1.2.1.13, 1.2.1.59 | PPM_0170 | -
(S)-malate:NADP+ oxidoreductase | H(+) + oxaloacetate + NADPH ⇌ NADP(+) + (S)-malate | intracellular | 1.1.1.299, 1.1.1.82 | PPM_1576 | -
(S)-malate:NAD+ oxidoreductase | H(+) + NADH(2-) + oxaloacetate ⇌ NAD(+) + (S)-malate | intracellular | 1.1.1.299, 1.1.1.37, 1.1.1.38 | PPM_1576 | -
(S)-malate:NAD+ oxidoreductase (decarboxylating) | NAD(+) + (S)-malate ⇌ NADH(2-) + CO(2) + pyruvate | intracellular | 1.1.1.38, 1.1.1.39, 1.1.1.40, 4.1.1.3 | PPM_1277 or PPM_3194 | -
L-Alanine:2-oxoglutarate aminotransferase | pyruvate + L-glutamate ⇌ 2-oxoglutarate + L-alanine zwitterion | intracellular | 2.6.1.2 | PPM_0993 | -
D-Fructose-1,6-bisphosphate 1-phosphohydrolase | H2O + D-fructofuranose 1,6-bisphosphate(4-) ⇌ beta-D-fructofuranose 6-phosphate(2-) + phosphate | intracellular | 3.1.3.11 | PPM_2179 or PPM_1703 | -
Sedoheptulose 1,7-bisphosphate D-glyceraldehyde-3-phosphate-lyase | D-erythrose 4-phosphate(2-) + glycerone phosphate ⇌ sedoheptulose 1,7-bisphosphate(4-) | intracellular | 4.1.2.-, 4.1.2.13 | PPM_0133 | -
ATP:3-phospho-D-glycerate 1-phosphotransferase | 3-phosphonato-D-glyceroyl phosphate(4-) + ADP ⇌ 3-phospho-D-glycerate + ATP | intracellular | 2.7.2.3 | PPM_0171 | -

Genes: PPM_0133, PPM_0170, PPM_0172, PPM_2179, PPM_1703, PPM_0171, PPM_1576, PPM_1240, PPM_1809, PPM_3124, PPM_1277, PPM_3194, PPM_0993